De Novo Triacylglycerol Biosynthesis TG(14:0/18:3(9Z,12Z,15Z)/15:0) (SMP0151318)

Organism: Bos taurus
Category: Metabolite Pathway / Metabolic
Propagated by homology from SMP0016762

Summary
A triglyceride (TG, triacylglycerol, TAG, or triacylglyceride) is an ester derived from glycerol and three fatty acids. Triglycerides are the main constituents of body fat in humans and other animals, as well as vegetable fat. They are also present in the blood to enable the bidirectional transference of adipose fat and blood glucose from the liver, and are a major component of human skin oils. (Wikipedia) De novo biosynthesis of triglycerides is also known as the phosphatidic acid pathway, and it is mainly associated with the liver and adipose tissue. All membrane-localized enzymes are coloured dark green in the image. First, dihydroxyacetone phosphate (or glycerone phosphate) from glycolysis is used by the cytosolic enzyme glycerol-3-phosphate dehydrogenase [NAD(+)] to synthesize sn-glycerol 3-phosphate. Second, the mitochondrial outer membrane enzyme glycerol-3-phosphate acyltransferase esterifies an acyl-group to the sn-1 position of sn-glycerol 3-phosphate to form 1-acyl-sn-glycerol 3-phosphate (lysophosphatidic acid or LPA). The next three steps are localized to the endoplasmic reticulum membrane. The enzyme 1-acyl-sn-glycerol-3-phosphate acyltransferase converts LPA into phosphatidic acid (1,2-diacyl-sn-glycerol 3-phosphate) by esterifying an acyl-group to the sn-2 position of the glycerol backbone. Next, magnesium-dependent phosphatidate phosphatase catalyzes the conversion of phosphatidic acid into diacylglycerol. Last, the enzyme diacylglycerol O-acyltransferase synthesizes triacylglycerol from diacylglycerol and a fatty acyl-CoA.

Reactions among these elements
1. Dihydroxyacetone phosphate + NADH => Glycerol 3-phosphate + NAD; catalysed by Glycerol-3-phosphate dehydrogenase [NAD(+)], cytoplasmic (GPD1)
2. Tetradecanoyl-CoA  + Glycerol 3-phosphate => Coenzyme A + LysoPA(14:0/0:0); catalysed by Glycerol-3-phosphate acyltransferase (GNPAT), glycerol-3-phosphate acyltransferase
3. LysoPA(14:0/0:0) + α-Linolenoyl-CoA => Coenzyme A + PA(14:0/18:3(9Z,12Z,15Z)); catalysed by 1-Acyl-sn-glycerol-3-phosphate acyltransferase (AGPAT1)
4. PA(14:0/18:3(9Z,12Z,15Z)) + Water => DG(14:0/18:3(9Z,12Z,15Z)/0:0) + Phosphate; catalysed by Phosphatidate phosphatase
5. DG(14:0/18:3(9Z,12Z,15Z)/0:0) + Pentadecanoyl-CoA => TG(14:0/18:3(9Z,12Z,15Z)/15:0) + Coenzyme A; catalysed by Diacylglycerol O-acyltransferase

Proteins
Glycerol-3-phosphate dehydrogenase [NAD(+)], cytoplasmic (GPD1, Q5EA88)

Metabolites
Coenzyme A; DG(14:0/18:3(9Z,12Z,15Z)/0:0); Dihydroxyacetone phosphate; Glycerol 3-phosphate; Hydrogen Ion; LysoPA(14:0/0:0); NAD; NADH; PA(14:0/18:3(9Z,12Z,15Z)); Pentadecanoyl-CoA; Phosphate; Tetradecanoyl-CoA ; TG(14:0/18:3(9Z,12Z,15Z)/15:0); Water; α-Linolenoyl-CoA

References
PMID 16305752, PMID 16276094, PMID 11860120, PMID 19393038, PMID 11827942, PMID 12077321